Reactions with no subsystem in Isoalcanivorax pacificus (part 1 of 2)
Subsystem of Alcanivorax-pacificus (paromita98/RECONSTRUCTION-OF-GENOME-SCALE-METABOLIC-MODEL), a genome-scale metabolic model of Isoalcanivorax pacificus. It holds 261 reactions and 82 genes.

- H2O [cytosol] + ATP [cytosol] + D-Glucose [extracellular space] -> Phosphate [cytosol] + H+ [cytosol] + ADP [cytosol] + D-Glucose [cytosol]. D-Glucose-ABC transport (EC 7.5.2.-), encoded by NZ_CP004387_1_779925_781001. MetaNetX MNXR100236.
- H2O [cytosol] + ATP [cytosol] + Sulfate [extracellular space] -> Phosphate [cytosol] + H+ [cytosol] + ADP [cytosol] + Sulfate [cytosol]. sulfate-transporting ATPase (EC 3.6.3.25), encoded by NZ_CP004387_1_3081250_3082284 or NZ_CP004387_1_3121485_3120445 or NZ_CP004387_1_3124258_3123308 or NZ_CP004387_1_779925_781001. MetaNetX MNXR104655.
- Sulfate [extracellular space] + 2 H+ [extracellular space] <-> 2 H+ [cytosol] + Sulfate [cytosol]. sulfate transport in via proton symport (EC 2.A.53.-.-), encoded by NZ_CP004387_1_1616116_1612997 or NZ_CP004387_1_1657593_1656271 or NZ_CP004387_1_2336153_2334513 or NZ_CP004387_1_2438321_2440015 or NZ_CP004387_1_2862934_2861690 or NZ_CP004387_1_3148597_3146891 or NZ_CP004387_1_4011299_4012765 or NZ_CP004387_1_4047336_4044325 or NZ_CP004387_1_4050416_4047363 or NZ_CP004387_1_859695_856537.
- Sulfate [extracellular space] + 2 Na+ [extracellular space] <-> Sulfate [cytosol] + 2 Na+ [cytosol]. sulfate transport via sodium symport, encoded by NZ_CP004387_1_1616116_1612997 or NZ_CP004387_1_1657593_1656271 or NZ_CP004387_1_2336153_2334513 or NZ_CP004387_1_2438321_2440015 or NZ_CP004387_1_2862934_2861690 or NZ_CP004387_1_3148597_3146891 or NZ_CP004387_1_4011299_4012765 or NZ_CP004387_1_4047336_4044325 or NZ_CP004387_1_4050416_4047363 or NZ_CP004387_1_859695_856537.
- 34.9229 H2O + 0.00394668 TPP + 0.00394668 Riboflavin + 0.00729445 Fe2+ + 0.00729445 fe3 + 40.1655 ATP + 0.00394668 NAD + 0.249808 L-Glutamate + 0.249808 L-Glutamine + 0.00394668 GSH + 0.00394668 NADP + 0.00394668 CoA + 0.136423 UTP + 0.00394668 FAD + 0.145888 L-Methionine + 0.00394668 S-Adenosyl-L-methionine + 0.204842 L-Serine + 0.487625 L-Alanine + 0.00394668 Pyridoxal phosphate + 0.203372 GTP + 0.228824 L-Aspartate + 0.581552 Glycine + 0.325749 L-Lysine + 0.00729445 Sulfate + 0.280784 L-Arginine + 0.126318 CTP + 0.0539585 L-Tryptophan + 0.175865 L-Phenylalanine + 0.130899 L-Tyrosine + 0.0869331 L-Cysteine + 0.00394668 Tetrahydrofolate + 0.00394668 10-Formyltetrahydrofolate + 0.00394668 5-Methyltetrahydrofolate + 0.240815 L-Threonine + 0.427671 L-Leucine + 0.0246833 dATP + 0.00394668 Putrescine + 0.0899308 L-Histidine + 0.401691 L-Valine + 0.209839 L-Proline + 0.0254861 dGTP + 0.00394668 Spermidine + 0.0246833 TTP + 0.275788 L-Isoleucine + 0.0254861 dCTP + 0.00394668 Siroheme + 0.00394668 Calomide + 0.00729445 Cl- + 0.013799 Bactoprenyl diphosphate + 0.00394668 Heme + 0.00729445 Mn2+ + 0.00729445 Zn2+ + 0.00729445 Co2+ + 0.00394668 ACP + 0.228824 L-Asparagine + 0.00729445 Ca2+ + 0.00729445 Cu2+ + 0.00729445 K+ + 0.0104044 Phosphatidylglycerol dioctadecanoyl + 0.0104044 phosphatidylethanolamine dioctadecanoyl + 0.0104044 Diisoheptadecanoylphosphatidylethanolamine + 0.0104044 Dianteisoheptadecanoylphosphatidylethanolamine + 0.0104044 Diisoheptadecanoylphosphatidylglycerol + 0.0104044 Dianteisoheptadecanoylphosphatidylglycerol + 0.00729445 Mg + 0.0104044 Stearoylcardiolipin (B. subtilis) + 0.0104044 Isoheptadecanoylcardiolipin (B. subtilis) + 0.0104044 Anteisoheptadecanoylcardiolipin (B. subtilis) + 0.013799 core oligosaccharide lipid A + 0.013799 Peptidoglycan polymer (n subunits) -> 0.731928 PPi + 39.9927 Phosphate + 40 H+ + 40 ADP + 0.00394668 Dimethylbenzimidazole + 0.00394668 Cobinamide + 0.00394668 apo-ACP + 0.013799 Peptidoglycan polymer (n-1 subunits) + Biomass in the cytosol. Bacterial Gram-negative biomass reaction, no gene assigned.
- Undecaprenyl-diphospho-N-acetylmuramoyl--N-acetylglucosamine-L-ala-D-glu-meso-2-6-diaminopimeloyl-D-ala-D-ala + Peptidoglycan polymer (n-1 subunits) <-> Bactoprenyl diphosphate + Peptidoglycan polymer (n subunits) in the cytosol. Peptidoglycan subunit synthesis, no gene assigned.
- H2O [cytosol] + ATP [cytosol] + Urea [extracellular space] -> Phosphate [cytosol] + H+ [cytosol] + ADP [cytosol] + Urea [cytosol]. Urea-ABC transport, encoded by NZ_CP004387_1_3138872_3137694.
- Urea [extracellular space] <-> Urea [cytosol]. Urea transport via facilitate diffusion, no gene assigned. MetaNetX MNXR105156.
- H2O [cytosol] + ATP [cytosol] + Choline [extracellular space] -> Phosphate [cytosol] + H+ [cytosol] + Choline [cytosol] + ADP [cytosol]. choline transport via ABC system, encoded by NZ_CP004387_1_779925_781001.
- H2O [cytosol] + ATP [cytosol] + Galactose [extracellular space] -> Phosphate [cytosol] + H+ [cytosol] + ADP [cytosol] + Galactose [cytosol]. D-galactose transport via ABC system, encoded by NZ_CP004387_1_779925_781001. MetaNetX MNXR100023.
- H2O [cytosol] + ATP [cytosol] + L-Proline [extracellular space] -> Phosphate [cytosol] + H+ [cytosol] + ADP [cytosol] + L-Proline [cytosol]. nonpolar-amino-acid-transporting ATPase (EC 3.6.3.22), no gene assigned. MetaNetX MNXR103210.
- L-Proline [extracellular space] + Na+ [extracellular space] <-> L-Proline [cytosol] + Na+ [cytosol]. Na+/Proline-L symporter, encoded by NZ_CP004387_1_3482801_3479361 or NZ_CP004387_1_897930_899363. MetaNetX MNXR103197.
- L-Proline [extracellular space] + H+ [extracellular space] <-> H+ [cytosol] + L-Proline [cytosol]. L-proline transport in via proton symport, encoded by NZ_CP004387_1_3482801_3479361 or NZ_CP004387_1_897930_899363. MetaNetX MNXR103211.
- H+ [extracellular space] + L-Proline [periplasm] <-> H+ [cytosol] + L-Proline [cytosol]. transport of l-proline [extraorganism-cytosol](secondary symport), encoded by NZ_CP004387_1_3482801_3479361 or NZ_CP004387_1_897930_899363.
- H2O [cytosol] + ATP [cytosol] + Xylose [extracellular space] -> Phosphate [cytosol] + H+ [cytosol] + ADP [cytosol] + Xylose [cytosol]. D-xylose transport via ABC system, encoded by NZ_CP004387_1_3121485_3120445 or NZ_CP004387_1_779925_781001.
- H2O [cytosol] + ATP [cytosol] + H2S2O3 [extracellular space] -> Phosphate [cytosol] + H+ [cytosol] + ADP [cytosol] + H2S2O3 [cytosol]. thiosulfate transport via ABC system (EC 3.6.3.25, 7.3.2.d), encoded by NZ_CP004387_1_3081250_3082284 or NZ_CP004387_1_3124258_3123308. MetaNetX MNXR104964.
- H2O [cytosol] + ATP [cytosol] + Carnitine [extracellular space] -> Phosphate [cytosol] + H+ [cytosol] + ADP [cytosol] + Carnitine [cytosol]. Carnitine-ABC transport, encoded by NZ_CP004387_1_1498145_1499656.
- Carnitine [extracellular space] + H+ [extracellular space] <-> H+ [cytosol] + Carnitine [cytosol]. L-carnitine outward transport (H+ antiport), encoded by NZ_CP004387_1_1498145_1499656.
- H+ [extracellular space] + Carnitine [periplasm] <-> H+ [cytosol] + Carnitine [cytosol]. transport of l-carnitine [extraorganism-cytosol](secondary symport), encoded by NZ_CP004387_1_1498145_1499656.
- H2O [cytosol] + ATP [cytosol] + BET [extracellular space] -> Phosphate [cytosol] + H+ [cytosol] + ADP [cytosol] + BET [cytosol]. Glycine betaine transport via ABC system (EC 3.A.1.12.-), no gene assigned. MetaNetX MNXR100314.
- BET [extracellular space] + H+ [extracellular space] <-> H+ [cytosol] + BET [cytosol]. Glycine betaine transport via proton symport, reversible (EC 2.A.1.6.-), encoded by NZ_CP004387_1_2692731_2691253 or NZ_CP004387_1_897930_899363. MetaNetX MNXR100315.
- H+ [extracellular space] + BET [periplasm] <-> H+ [cytosol] + BET [cytosol]. transport of betaine [extraorganism-cytosol](secondary symport), encoded by NZ_CP004387_1_2692731_2691253 or NZ_CP004387_1_897930_899363.
- H2O [cytosol] + ATP [cytosol] + crotonobetaine [extracellular space] -> Phosphate [cytosol] + H+ [cytosol] + ADP [cytosol] + crotonobetaine [cytosol]. Crotono-betaine ABC transport, encoded by NZ_CP004387_1_1498145_1499656.
- crotonobetaine [extracellular space] + H+ [extracellular space] <-> H+ [cytosol] + crotonobetaine [cytosol]. cronobetaine outward transport (H+ antiport), encoded by NZ_CP004387_1_1498145_1499656.
- H+ [extracellular space] + Uridine [extracellular space] <-> H+ [cytosol] + Uridine [cytosol]. Uridine permease, encoded by NZ_CP004387_1_2862934_2861690. MetaNetX MNXR105166.
- Uridine [extracellular space] + Na+ [extracellular space] <-> Uridine [cytosol] + Na+ [cytosol]. uridine transport in via sodium symport, encoded by NZ_CP004387_1_2862934_2861690.
- H+ [extracellular space] + Uridine [periplasm] <-> H+ [cytosol] + Uridine [cytosol]. transport of uridine [extraorganism-cytosol](secondary symport), encoded by NZ_CP004387_1_2862934_2861690.
- Phosphate + Uridine <-> Uracil + Ribose 1-phosphate in the cytosol. Uridine:phosphate alpha-D-ribosyltransferase (EC 2.4.2.3, 2.4.2.2), no gene assigned. KEGG R01876; MetaNetX MNXR103377.
- L-Malate [extracellular space] + 2 Na+ [extracellular space] <-> L-Malate [cytosol] + 2 Na+ [cytosol]. Na+/malate symporter, encoded by NZ_CP004387_1_135897_137063 or NZ_CP004387_1_1812058_1810868.
- 2 H+ [extracellular space] + L-Malate [extracellular space] <-> 2 H+ [cytosol] + L-Malate [cytosol]. Maltose permease MAL31 (EC 2.A.56.-.-), encoded by NZ_CP004387_1_135897_137063 or NZ_CP004387_1_1812058_1810868.
- H+ [extracellular space] + L-Malate [periplasm] <-> H+ [cytosol] + L-Malate [cytosol]. transport of malate [extraorganism-cytosol](secondary symport) TDT family, encoded by NZ_CP004387_1_135897_137063 or NZ_CP004387_1_1812058_1810868.
- Phosphate [extracellular space] + 2 Na+ [extracellular space] <-> Phosphate [cytosol] + 2 Na+ [cytosol]. phosphate Na+ symporter, encoded by NZ_CP004387_1_677928_679448.
- 3 H+ [extracellular space] + Citrate [extracellular space] <-> 3 H+ [cytosol] + Citrate [cytosol]. Transport of citrate, extracellular (EC 2.A.1.6.-), encoded by NZ_CP004387_1_1480207_1481706 or NZ_CP004387_1_1657593_1656271 or NZ_CP004387_1_3471605_3470346.
- H+ [extracellular space] + Citrate [periplasm] <-> H+ [cytosol] + Citrate [cytosol]. transport of citrate [extraorganism-cytosol](secondary symport), encoded by NZ_CP004387_1_1480207_1481706 or NZ_CP004387_1_1657593_1656271 or NZ_CP004387_1_3471605_3470346.
- Na+ [extracellular space] + L-Alanine [extracellular space] <-> L-Alanine [cytosol] + Na+ [cytosol]. Alanine-Sodium symporter, encoded by NZ_CP004387_1_1054830_1053481. MetaNetX MNXR95692.
- H+ [extracellular space] + L-Alanine [extracellular space] <-> H+ [cytosol] + L-Alanine [cytosol]. L-alanine transport in via proton symport, encoded by NZ_CP004387_1_1054830_1053481. MetaNetX MNXR95704.
- H+ [extracellular space] + L-Aspartate [extracellular space] <-> H+ [cytosol] + L-Aspartate [cytosol]. Aspartate-H+ symport, encoded by NZ_CP004387_1_1812058_1810868 or NZ_CP004387_1_2438321_2440015 or NZ_CP004387_1_4011299_4012765.
- H+ [extracellular space] + L-Glutamate [extracellular space] <-> H+ [cytosol] + L-Glutamate [cytosol]. GLUt2, encoded by NZ_CP004387_1_1584883_1583408 or NZ_CP004387_1_1812058_1810868.
- Na+ [extracellular space] + L-Glutamate [extracellular space] <-> L-Glutamate [cytosol] + Na+ [cytosol]. Na+/glutamate symport, encoded by NZ_CP004387_1_1584883_1583408 or NZ_CP004387_1_1812058_1810868.
- 2-Oxoglutarate + GABA <-> L-Glutamate + 4-Oxobutanoate in the cytosol. 4-Aminobutanoate:2-oxoglutarate aminotransferase (EC 2.6.1.19), no gene assigned. KEGG R01648; MetaNetX MNXR95186.
- Phosphate [extracellular space] + 2 H+ [extracellular space] <-> Phosphate [cytosol] + 2 H+ [cytosol]. Inorganic phosphate transporter (EC 2.A.20.-.-), encoded by NZ_CP004387_1_677928_679448. MetaNetX MNXR102872.
- NH3 [extracellular space] <-> NH3 [cytosol]. Ammonia transport via diffusion, encoded by NZ_CP004387_1_1814573_1813437. MetaNetX MNXR101950.
- H+ [extracellular space] + Pyruvate [extracellular space] <-> H+ [cytosol] + Pyruvate [cytosol]. pyruvate reversible transport via proton symport, encoded by NZ_CP004387_1_3471605_3470346.
- H+ [extracellular space] + Glycolate [extracellular space] <-> H+ [cytosol] + Glycolate [cytosol]. glycolate transport via proton symport, reversible, encoded by NZ_CP004387_1_3471605_3470346. MetaNetX MNXR100334.
- Na+ [extracellular space] + Glycolate [extracellular space] <-> Glycolate [cytosol] + Na+ [cytosol]. glycolate transport via sodium symport (periplasm), encoded by NZ_CP004387_1_3471605_3470346.
- H+ [extracellular space] + Glycolate [periplasm] <-> H+ [cytosol] + Glycolate [cytosol]. transport of glycolate [extraorganism-cytosol](secondary symport), encoded by NZ_CP004387_1_3471605_3470346.
- NADP + Glycolate <-> H+ + Glyoxalate + NADPH in the cytosol. Glycolate:NADP+ oxidoreductase (EC 1.1.1.26), no gene assigned. KEGG R00465; MetaNetX MNXR100332.
- H+ [extracellular space] + Acetate [extracellular space] <-> H+ [cytosol] + Acetate [cytosol]. acetate reversible transport via proton symport (EC 2.A.1.13.-), encoded by NZ_CP004387_1_1480207_1481622 or NZ_CP004387_1_1616116_1612997 or NZ_CP004387_1_1812058_1810868 or NZ_CP004387_1_3471605_3470346. MetaNetX MNXR95429.
- Na+ [extracellular space] + Acetate [extracellular space] <-> Acetate [cytosol] + Na+ [cytosol]. Na+/Acetate symport (periplasm), encoded by NZ_CP004387_1_1480207_1481622 or NZ_CP004387_1_1616116_1612997 or NZ_CP004387_1_1812058_1810868 or NZ_CP004387_1_3471605_3470346.
- Arsenite [cytosol] <-> Arsenite [extracellular space]. arsenite transporter via uniport, encoded by NZ_CP004387_1_3148495_3146852 or NZ_CP004387_1_3963867_3962806. MetaNetX MNXR96073.
- Phosphoenolpyruvate [cytosol] + CELB [extracellular space] -> Pyruvate [cytosol] + cellobiose 6-phoshate [cytosol]. cellobiose transport via PEP:Pyr PTS, encoded by NZ_CP004387_1_3121485_3120445.
- Phosphoenolpyruvate [cytosol] + D-Fructose [extracellular space] -> Pyruvate [cytosol] + D-fructose-1-phosphate [cytosol]. D-fructose transport via PEP:Pyr PTS, encoded by NZ_CP004387_1_234361_235908.
- H+ [extracellular space] + Glycine [extracellular space] <-> H+ [cytosol] + Glycine [cytosol]. glycine transport in/out via proton symport (EC 2.A.3.1.-), encoded by NZ_CP004387_1_1054830_1053481 or NZ_CP004387_1_2692731_2691253 or NZ_CP004387_1_897930_899363. MetaNetX MNXR100368.
- Na+ [extracellular space] + Glycine [extracellular space] <-> Glycine [cytosol] + Na+ [cytosol]. glycine transport in via sodium symport (periplasm), encoded by NZ_CP004387_1_1054830_1053481 or NZ_CP004387_1_2692731_2691253 or NZ_CP004387_1_897930_899363.
- H+ [extracellular space] + L-Inositol [extracellular space] <-> H+ [cytosol] + L-Inositol [cytosol]. Myo-inositol transporter 1, encoded by NZ_CP004387_1_779925_781001.
- Na+ [extracellular space] + L-Inositol [extracellular space] <-> L-Inositol [cytosol] + Na+ [cytosol]. Na+/myo-inositol symporter (periplasm), encoded by NZ_CP004387_1_779925_781001.
- H+ [cytosol] + K+ [extracellular space] <-> H+ [extracellular space] + K+ [cytosol]. potassium irreversible transport via proton symporter (EC 2.A.37.-.-), encoded by NZ_CP004387_1_1811929_1810733 or NZ_CP004387_1_2442635_2444215 or NZ_CP004387_1_2692731_2691253 or NZ_CP004387_1_27629_26244 or NZ_CP004387_1_29091_27721 or NZ_CP004387_1_3722047_3719171 or NZ_CP004387_1_4109884_4111572. MetaNetX MNXR100951.
- H2O [cytosol] + ATP [cytosol] + Na+ [cytosol] -> Phosphate [cytosol] + H+ [cytosol] + ADP [cytosol] + Na+ [extracellular space]. Na(+)-transporting ATPase (EC 3.6.3.7, 7.2.2.1, 7.2.2.3), encoded by NZ_CP004387_1_1573283_1575043 or NZ_CP004387_1_1575057_1576295 or NZ_CP004387_1_2241739_2240396 or NZ_CP004387_1_3124258_3123308 or NZ_CP004387_1_4087900_4086530 or NZ_CP004387_1_4090382_4088841. MetaNetX MNXR101802.
- H+ [extracellular space] + L-Rhamnose [extracellular space] <-> H+ [cytosol] + L-Rhamnose [cytosol]. L-rhamnose transport via proton symport, encoded by NZ_CP004387_1_3666472_3668262. MetaNetX MNXR104041.
- H+ [extracellular space] + L-Fucose [extracellular space] <-> H+ [cytosol] + L-Fucose [cytosol]. L-fucose transport via proton symport, encoded by NZ_CP004387_1_779925_781001.
- H2O [cytosol] + ATP [cytosol] + L-Alanine [extracellular space] -> Phosphate [cytosol] + H+ [cytosol] + ADP [cytosol] + L-Alanine [cytosol]. L-alanine transport via ABC system (periplasm) (EC 3.6.3.22), encoded by NZ_CP004387_1_3666445_3667443.
- H2O [cytosol] + ATP [cytosol] + L-Aspartate [extracellular space] -> Phosphate [cytosol] + H+ [cytosol] + ADP [cytosol] + L-Aspartate [cytosol]. L-aspartate transport via ABC system (periplasm) (EC 3.6.3.21), encoded by NZ_CP004387_1_1812058_1810868 or NZ_CP004387_1_2438321_2440015 or NZ_CP004387_1_4011299_4012765. MetaNetX MNXR96103.
- H+ [cytosol] + 2 Cl- [extracellular space] <-> 2 Cl- [cytosol] + H+ [extracellular space]. Chloride/proton antiport, encoded by NZ_CP004387_1_1616116_1612997 or NZ_CP004387_1_1657593_1656271 or NZ_CP004387_1_2862934_2861690 or NZ_CP004387_1_4050416_4047363 or NZ_CP004387_1_859695_856537. MetaNetX MNXR96796.
- H+ [extracellular space] + D-Lactate [extracellular space] <-> H+ [cytosol] + D-Lactate [cytosol]. D-lactate transport via proton symport (periplasm), encoded by NZ_CP004387_1_3471605_3470346. MetaNetX MNXR97838.
- H+ [extracellular space] + D-Lactate [periplasm] <-> H+ [cytosol] + D-Lactate [cytosol]. transport of d-lactate [extraorganism-cytosol](secondary symport), encoded by NZ_CP004387_1_3471605_3470346.
- H+ [extracellular space] + Deoxyuridine [extracellular space] <-> H+ [cytosol] + Deoxyuridine [cytosol]. deoxyuridine transport in via proton symport (periplasm), encoded by NZ_CP004387_1_2862934_2861690. MetaNetX MNXR97820.
- H+ [extracellular space] + Deoxyuridine [periplasm] <-> H+ [cytosol] + Deoxyuridine [cytosol]. transport of deoxyuridine [extraorganism-cytosol](secondary symport), encoded by NZ_CP004387_1_2862934_2861690.
- H+ [extracellular space] + Ferrichrome [periplasm] <-> H+ [cytosol] + Ferrichrome [extracellular space]. ferrichrome transport via ton system (extracellular), encoded by NZ_CP004387_1_3637046_3639103.
- H2O [cytosol] + ATP [cytosol] + Ferrichrome [extracellular space] -> Phosphate [cytosol] + H+ [cytosol] + ADP [cytosol] + Ferrichrome [cytosol]. ferrichrome transport via ABC system, encoded by NZ_CP004387_1_3637046_3639103. MetaNetX MNXR99535.
- Phosphoenolpyruvate [cytosol] + D-Fructose [extracellular space] -> Pyruvate [cytosol] + D-fructose-6-phosphate [cytosol]. Fructose transport via PEP:Pyr PTS (f6p generating) (periplasm), encoded by NZ_CP004387_1_234361_235908.
- H2O [cytosol] + ATP [cytosol] + Hg2+ [cytosol] -> Phosphate [cytosol] + H+ [cytosol] + ADP [cytosol] + Hg2+ [extracellular space]. Mercury (Hg+2) ABC transporter (periplasm), encoded by NZ_CP004387_1_3217203_3219557.
- Hg2+ [cytosol] + H+ [extracellular space] <-> H+ [cytosol] + Hg2+ [extracellular space]. mercury (Hg+2) transport out via proton antiport (periplasm), encoded by NZ_CP004387_1_2713582_2712752.
- H2O [cytosol] + ATP [cytosol] + Maltotetraose [extracellular space] -> Phosphate [cytosol] + H+ [cytosol] + ADP [cytosol] + Maltotetraose [cytosol]. maltotetraose transport via ABC system (periplasm) (EC 3.6.3.18, 7.5.2.1), encoded by NZ_CP004387_1_3121485_3120445 or NZ_CP004387_1_779925_781001. MetaNetX MNXR101360.
- H+ [extracellular space] + Thiamin [extracellular space] <-> H+ [cytosol] + Thiamin [cytosol]. Thiamine transporter, encoded by NZ_CP004387_1_1616116_1612997 or NZ_CP004387_1_859695_856537.
- Maltose [extracellular space] + H+ [extracellular space] <-> H+ [cytosol] + Maltose [cytosol]. maltose transport in via proton symport, encoded by NZ_CP004387_1_3121485_3120445 or NZ_CP004387_1_3666472_3668262 or NZ_CP004387_1_779925_781001. MetaNetX MNXR101365.
- H+ [extracellular space] + D-Fructose [extracellular space] <-> H+ [cytosol] + D-Fructose [cytosol]. D-fructose transport in via proton symport, encoded by NZ_CP004387_1_677928_679448.
- NAD + Sorbitol <-> H+ + NADH + D-Fructose in the cytosol. D-Glucitol:NAD+ 2-oxidoreductase (EC 1.1.1.14), no gene assigned. KEGG R00875; MetaNetX MNXR104283.
- H2O [cytosol] + ATP [cytosol] + Pb [cytosol] -> Phosphate [cytosol] + H+ [cytosol] + ADP [cytosol] + Pb [extracellular space]. Lead (Pb+2) ABC transporter, encoded by NZ_CP004387_1_3217161_3219521 or NZ_CP004387_1_391837_389435.
- H+ [extracellular space] + Sulfite [extracellular space] <-> H+ [cytosol] + Sulfite [cytosol]. sulfate transport exchange via proton symport, no gene assigned.
- Sulfite + L-Cysteine -> H+ + H2S + L-Cysteate in the cytosol. L-cysteine hydrogen-sulfide-lyase (adding sulfite; L-cysteate-forming) (EC 4.4.1.10), no gene assigned. KEGG R00901; MetaNetX MNXR106739.
- H+ [cytosol] + H2S [cytosol] <-> H+ [extracellular space] + H2S [extracellular space]. h2s transport (periplasm), no gene assigned. MetaNetX MNXR100494.
- H+ + L-Serine + H2S <-> H2O + L-Cysteine in the cytosol. L-serine hydro-lyase (adding hydrogen sulfide, L-cysteine-forming) (EC 4.2.1.22, 4.2.1.21), no gene assigned. KEGG R00891; MetaNetX MNXR96986.
- H2O [cytosol] + ATP [cytosol] + L-Cysteine [cytosol] -> Phosphate [cytosol] + H+ [cytosol] + ADP [cytosol] + L-Cysteine [extracellular space]. L-cysteine export via ABC system (cytoplasm to periplasm), encoded by NZ_CP004387_1_1706987_1706337. MetaNetX MNXR97026.
- H2O [cytosol] + ATP [cytosol] + L-Cysteine [extracellular space] -> Phosphate [cytosol] + H+ [cytosol] + ADP [cytosol] + L-Cysteine [cytosol]. ATP phosphohydrolase (polar-amino-acid-importing) (EC 3.6.3.21), encoded by NZ_CP004387_1_1706987_1706337. MetaNetX MNXR97025.
- H+ [extracellular space] + L-Cysteine [extracellular space] <-> H+ [cytosol] + L-Cysteine [cytosol]. L-cysteine reversible transport via proton symport, encoded by NZ_CP004387_1_1616116_1612997 or NZ_CP004387_1_2862934_2861690. MetaNetX MNXR97027.
- Na+ [extracellular space] + K+ [cytosol] <-> Na+ [cytosol] + K+ [extracellular space]. potassium sodium antiporter, encoded by NZ_CP004387_1_1811929_1810733 or NZ_CP004387_1_2442635_2444215 or NZ_CP004387_1_2692731_2691253 or NZ_CP004387_1_27629_26244 or NZ_CP004387_1_29091_27721 or NZ_CP004387_1_3722047_3719171 or NZ_CP004387_1_4109884_4111572. MetaNetX MNXR101907.
- H2O [cytosol] + ATP [cytosol] + D-Arabinose [extracellular space] -> Phosphate [cytosol] + H+ [cytosol] + ADP [cytosol] + D-Arabinose [cytosol]. L-arabinose transport via ABC system, encoded by NZ_CP004387_1_779925_781001.
- H+ [extracellular space] + D-Arabinose [extracellular space] <-> H+ [cytosol] + D-Arabinose [cytosol]. D-Arabinose transport via proton symport, encoded by NZ_CP004387_1_2862982_2861597 or NZ_CP004387_1_2881211_2882266.
- CoA [extracellular space] <-> CoA [cytosol]. CoA transporter, encoded by NZ_CP004387_1_129575_130849 or NZ_CP004387_1_2292303_2294039.
- H2O [cytosol] + ATP [cytosol] + Maltodextrin [extracellular space] -> Phosphate [cytosol] + H+ [cytosol] + ADP [cytosol] + Maltodextrin [cytosol]. rxn11140, encoded by NZ_CP004387_1_779925_781001.
- H+ [extracellular space] + NH3 [extracellular space] -> H+ [cytosol] + NH3 [cytosol]. ammonia transporter, encoded by NZ_CP004387_1_1814573_1813437.
- H2O [cytosol] + ATP [cytosol] + L-Glutamate [extracellular space] -> Phosphate [cytosol] + H+ [cytosol] + ADP [cytosol] + L-Glutamate [cytosol]. glutamate ABC transporter permease protein (EC 3.6.3.21), encoded by NZ_CP004387_1_1584883_1583408 or NZ_CP004387_1_1812058_1810868. MetaNetX MNXR100299.
- H+ [extracellular space] + Nicotinamide [extracellular space] <-> H+ [cytosol] + Nicotinamide [cytosol]. rxn11334, encoded by NZ_CP004387_1_2042121_2040784.
- H+ [extracellular space] + L-Lactate [periplasm] <-> H+ [cytosol] + L-Lactate [cytosol]. transport of lactate [extraorganism-cytosol](secondary symport), encoded by NZ_CP004387_1_3471605_3470346.
- H+ [extracellular space] + L-Lactate [extracellular space] <-> H+ [cytosol] + L-Lactate [cytosol]. L-lactate reversible transport via proton symport, encoded by NZ_CP004387_1_3471605_3470346. MetaNetX MNXR101277.
- L-Lactate [cytosol] + H+ [extracellular space] -> H+ [cytosol] + L-Lactate [extracellular space]. L-lactate transport out via proton antiport, encoded by NZ_CP004387_1_3471605_3470346.
- H+ [extracellular space] + Fumarate [periplasm] <-> H+ [cytosol] + Fumarate [cytosol]. transport of fumarate [extraorganism-cytosol](secondary symport), encoded by NZ_CP004387_1_135897_137063 or NZ_CP004387_1_1812058_1810868 or NZ_CP004387_1_2438321_2440015 or NZ_CP004387_1_4011299_4012765.
- 2 H+ [extracellular space] + Fumarate [extracellular space] <-> 2 H+ [cytosol] + Fumarate [cytosol]. Transport of dicarboxylates, extracellular (EC 2.A.56.-.-), encoded by NZ_CP004387_1_135897_137063 or NZ_CP004387_1_1812058_1810868 or NZ_CP004387_1_2438321_2440015 or NZ_CP004387_1_4011299_4012765.
- Fumarate [cytosol] + H+ [extracellular space] -> H+ [cytosol] + Fumarate [extracellular space]. FUMt3, encoded by NZ_CP004387_1_135897_137063 or NZ_CP004387_1_1812058_1810868 or NZ_CP004387_1_2438321_2440015 or NZ_CP004387_1_4011299_4012765.
- H+ [extracellular space] + Nitrate [periplasm] <-> H+ [cytosol] + Nitrate [cytosol]. transport of no3- [extraorganism-cytosol](secondary symport), encoded by NZ_CP004387_1_1953906_1952524.
- Nitrate [extracellular space] + H+ [extracellular space] <-> H+ [cytosol] + Nitrate [cytosol]. nitrate transport in via proton symport, encoded by NZ_CP004387_1_1953906_1952524.
- Nitrate [cytosol] + H+ [extracellular space] -> H+ [cytosol] + Nitrate [extracellular space]. NO3t3, encoded by NZ_CP004387_1_1953906_1952524.
- H2O [cytosol] + ATP [cytosol] + Nitrate [extracellular space] -> Phosphate [cytosol] + H+ [cytosol] + ADP [cytosol] + Nitrate [cytosol]. nitrate-transporting ATPase (EC 3.6.3.26, 7.3.2.e), encoded by NZ_CP004387_1_1958730_1961345. MetaNetX MNXR101991.
- H+ [extracellular space] + Benzoate [extracellular space] <-> H+ [cytosol] + Benzoate [cytosol]. transport of benzoate [periplasm-cytosol](secondary symport) irreversible, encoded by NZ_CP004387_1_1812058_1810868.
- H+ [extracellular space] + Fe2+ [periplasm] -> H+ [cytosol] + Fe2+ [cytosol]. transport of fe+2 [extraorganism-cytosol](secondary symport), encoded by NZ_CP004387_1_2713582_2712752 or NZ_CP004387_1_413295_411493.
- H+ [extracellular space] + Fe2+ [extracellular space] <-> H+ [cytosol] + Fe2+ [cytosol]. Transport of Fe2+, encoded by NZ_CP004387_1_2713582_2712752 or NZ_CP004387_1_413295_411493. MetaNetX MNXR99501.
- Fe2+ [cytosol] + H+ [extracellular space] -> H+ [cytosol] + Fe2+ [extracellular space]. iron (Fe+2) transport out via proton antiport (periplasm), encoded by NZ_CP004387_1_2713582_2712752 or NZ_CP004387_1_413295_411493. MetaNetX MNXR99506.
- H2O [cytosol] + ATP [cytosol] + Fe2+ [extracellular space] -> Phosphate [cytosol] + H+ [cytosol] + Fe2+ [cytosol] + ADP [cytosol]. iron (II) transport via ABC system, encoded by NZ_CP004387_1_1780762_1782543 or NZ_CP004387_1_204770_205702 or NZ_CP004387_1_205928_207430 or NZ_CP004387_1_2681739_2679949 or NZ_CP004387_1_2698005_2699357 or NZ_CP004387_1_3121485_3120445 or NZ_CP004387_1_391837_389435 or NZ_CP004387_1_779925_781001.
- Fe2+ + Protoporphyrin <-> 2 H+ + Heme in the cytosol. protoheme ferro-lyase (protoporphyrin-forming) (EC 4.99.1.1), no gene assigned.
- H2O [cytosol] + ATP [cytosol] + Heme [cytosol] -> Phosphate [cytosol] + H+ [cytosol] + ADP [cytosol] + Heme [extracellular space]. heme-transporting ATPase (EC 3.6.3.41), encoded by NZ_CP004387_1_2681739_2679949.
- H2O [cytosol] + ATP [cytosol] + Heme [extracellular space] -> Phosphate [cytosol] + H+ [cytosol] + ADP [cytosol] + Heme [cytosol]. Heme transport via ABC system, encoded by NZ_CP004387_1_2681739_2679949.
- 2 H+ [extracellular space] + Itaconate [extracellular space] <-> 2 H+ [cytosol] + Itaconate [cytosol]. Itaconate transport via proton symport, encoded by NZ_CP004387_1_135897_137063.
- H+ [extracellular space] + CELB [extracellular space] <-> H+ [cytosol] + CELB [cytosol]. Cellobiose transport via proton symport, encoded by NZ_CP004387_1_3121485_3120445.
- NADP [cytosol] <-> NADP [extracellular space]. NADP transporter, encoded by NZ_CP004387_1_2042130_2040778.
- H+ [cytosol] + NADH [cytosol] + 2 Na+ [cytosol] + Ubiquinone-8 [cytosol] -> NAD [cytosol] + 2 Na+ [extracellular space] + Ubiquinol-8 [cytosol]. NADH-Ubiquinone Oxidoreductase (Na+ translocating), encoded by NZ_CP004387_1_1054830_1053481 or NZ_CP004387_1_1353546_1352140 or NZ_CP004387_1_1579369_1578473 or NZ_CP004387_1_1616116_1612997 or NZ_CP004387_1_1657593_1656271 or NZ_CP004387_1_2336153_2334513 or NZ_CP004387_1_2688513_2687077 or NZ_CP004387_1_2692731_2691253 or NZ_CP004387_1_27695_26244 or NZ_CP004387_1_2862934_2861690 or NZ_CP004387_1_3722047_3719171 or NZ_CP004387_1_4047336_4044325 or NZ_CP004387_1_4050416_4047363 or NZ_CP004387_1_4109965_4111575 or NZ_CP004387_1_859695_856537 or NZ_CP004387_1_897930_899363.